De Novo Triacylglycerol Biosynthesis TG(14:0/24:1(15Z)/18:3(9Z,12Z,15Z)) (PW169177)

Organism: Rattus norvegicus
Category: Metabolic
Propagated by homology from PW017468

Description
A triglyceride (TG, triacylglycerol, TAG, or triacylglyceride) is an ester derived from glycerol and three fatty acids. Triglycerides are the main constituents of body fat in humans and other animals, as well as vegetable fat. They are also present in the blood to enable the bidirectional transference of adipose fat and blood glucose from the liver, and are a major component of human skin oils. (Wikipedia) De novo biosynthesis of triglycerides is also known as the phosphatidic acid pathway, and it is mainly associated with the liver and adipose tissue. All membrane-localized enzymes are coloured dark green in the image. First, dihydroxyacetone phosphate (or glycerone phosphate) from glycolysis is used by the cytosolic enzyme glycerol-3-phosphate dehydrogenase [NAD(+)] to synthesize sn-glycerol 3-phosphate. Second, the mitochondrial outer membrane enzyme glycerol-3-phosphate acyltransferase esterifies an acyl-group to the sn-1 position of sn-glycerol 3-phosphate to form 1-acyl-sn-glycerol 3-phosphate (lysophosphatidic acid or LPA). The next three steps are localized to the endoplasmic reticulum membrane. The enzyme 1-acyl-sn-glycerol-3-phosphate acyltransferase converts LPA into phosphatidic acid (1,2-diacyl-sn-glycerol 3-phosphate) by esterifying an acyl-group to the sn-2 position of the glycerol backbone. Next, magnesium-dependent phosphatidate phosphatase catalyzes the conversion of phosphatidic acid into diacylglycerol. Last, the enzyme diacylglycerol O-acyltransferase synthesizes triacylglycerol from diacylglycerol and a fatty acyl-CoA.

Reactions among these elements
1. Dihydroxyacetone phosphate + NADH => Glycerol 3-phosphate + NAD; catalyst: Glycerol-3-phosphate dehydrogenase [NAD(+)], cytoplasmic
2. Tetradecanoyl-CoA  + Glycerol 3-phosphate => Coenzyme A + LysoPA(14:0/0:0); catalyst: Glycerol-3-phosphate acyltransferase (Gpat2), glycerol-3-phosphate acyltransferase
3. LysoPA(14:0/0:0) + Nervonoyl-CoA => Coenzyme A + PA(14:0/24:1(15Z)); catalyst: 1-Acyl-sn-glycerol-3-phosphate acyltransferase
4. PA(14:0/24:1(15Z)) + Water => DG(14:0/24:1(15Z)/0:0) + Phosphate; catalyst: Phosphatidate phosphatase
5. DG(14:0/24:1(15Z)/0:0) + α-Linolenoyl-CoA => TG(14:0/24:1(15Z)/18:3(9Z,12Z,15Z)) + Coenzyme A; catalyst: Diacylglycerol O-acyltransferase

Proteins
Glycerol-3-phosphate dehydrogenase [NAD(+)], cytoplasmic (Gpd1, Q5I0F4)

Metabolites
Coenzyme A; DG(14:0/24:1(15Z)/0:0); Dihydroxyacetone phosphate; Glycerol 3-phosphate; Hydrogen Ion; LysoPA(14:0/0:0); NAD; NADH; Nervonoyl-CoA; PA(14:0/24:1(15Z)); Phosphate; Tetradecanoyl-CoA ; TG(14:0/24:1(15Z)/18:3(9Z,12Z,15Z)); Water; α-Linolenoyl-CoA